Riboflavin metabolism in an organism or community that the file does not name
Subsystem of JX_bin_12_pep (JianfengLiu1/Biohydrogen_GEMs_iMeta), a genome-scale metabolic model of an organism or community that the file does not name. It holds 3 reactions and 3 genes.
The model file names no subsystems; reactions are grouped by the subsystem or pathway that their identifiers have in BiGG, VMH, KEGG or MetaCyc, so a group may be only a fragment of its pathway.

1. Acid phosphatase (FMN), EC 3.1.3.102, 3.1.3.2
   FMN C17H19N4O9P + H2O -> Phosphate + Riboflavin C17H20N4O6  (cytosol)
   Genes: JX_bin_12_GM000795
   Rhea 35587, 35588; KEGG R00548; MetaNetX MNXR95393

2. GTP cyclohydrolase II
   GTP + 3 H2O -> 2 5 Diamino 6 hydroxy 4 5 phosphoribosylamino pyrimidine + Formate + 2 H+ + Diphosphate  (cytosol)
   Genes: JX_bin_12_GM000561
   MetaNetX MNXR100454

3. Diaminohydroxyphosphoribosylaminopyrimidine deaminase
   2 5 Diamino 6 hydroxy 4 5 phosphoribosylamino pyrimidine + H2O + H+ -> 5-Amino-6-(5'-phosphoribosylamino)uracil + Ammonium  (cytosol)
   Genes: JX_bin_12_GM000559
   MetaNetX MNXR97430